Cardiolipin Biosynthesis CL(18:1(9Z)/18:1(9Z)/18:1(11Z)/20:0) (SMP0084760, PW085778)

Organism: Caenorhabditis elegans
Category: Metabolic

Steps
1. NADH + Dihydroxyacetone phosphate + Hydrogen Ion => NAD + Glycerol 3-phosphate; enzyme: Glycerol-3-phosphate dehydrogenase [NAD(+)], cytoplasmic (gpdh-2)
2. Oleoyl-CoA + Glycerol 3-phosphate => Coenzyme A + LPA(18:1(9Z)/0:0); enzyme: Probable glycerol-3-phosphate acyltransferase, mitochondrial (acl-6)
3. LPA(18:1(9Z)/0:0) + Oleoyl-CoA => Coenzyme A + PA(18:1(9Z)/18:1(9Z)); enzyme: Putative 1-acyl-sn-glycerol-3-phosphate acyltransferase acl-1 (acl-1)
4. Transport: PA(18:1(9Z)/18:1(9Z)) [Mitochondrial Outer Membrane] => PA(18:1(9Z)/18:1(9Z)) [Mitochondrial Inner Membrane]
5. Cytidine triphosphate + PA(18:1(9Z)/18:1(9Z)) => CDP-DG(18:1(9Z)/18:1(9Z)) + Pyrophosphate; enzyme: Phosphatidate cytidylyltransferase (cdgs-1); EC 2.7.7.41
6. CDP-DG(18:1(9Z)/18:1(9Z)) + Glycerol 3-phosphate => Cytidine monophosphate + PGP(18:1(9Z)/18:1(9Z)); enzyme: CDP-diacylglycerol--glycerol-3-phosphate 3-phosphatidyltransferase (pgs-1); EC 2.7.8.5
7. Water + PGP(18:1(9Z)/18:1(9Z)) => PG(18:1(9Z)/18:1(9Z)) + Phosphate; enzyme: Uncharacterized protein (F13D11.3)
8. PG(18:1(9Z)/18:1(9Z)) + CDP-DG(18:1(11Z)/20:0) => Cytidine monophosphate + CL(18:1(9Z)/18:1(9Z)/18:1(11Z)/20:0); enzyme: Probable cardiolipin synthase (CMP-forming) (crls-1)

Linked pathways
Glycolysis via Dihydroxyacetone phosphate

Proteins
Probable glycerol-3-phosphate dehydrogenase 2 (gpdh-2, P34517); Probable cardiolipin synthase (CMP-forming) (crls-1, O01916); Uncharacterized protein (F13D11.3, Q19388); CDP-diacylglycerol--glycerol-3-phosphate 3-phosphatidyltransferase (pgs-1, Q9BL79); Phosphatidate cytidylyltransferase (cdgs-1, P53439); Putative 1-acyl-sn-glycerol-3-phosphate acyltransferase acl-1 (acl-1, Q93841); Probable glycerol-3-phosphate acyltransferase, mitochondrial (acl-6, Q22949)

Metabolites
CDP-DG(18:1(11Z)/20:0); CDP-DG(18:1(9Z)/18:1(9Z)); CL(18:1(9Z)/18:1(9Z)/18:1(11Z)/20:0); Coenzyme A; Cytidine monophosphate; Cytidine triphosphate; Dihydroxyacetone phosphate; Glycerol 3-phosphate; Hydrogen Ion; LPA(18:1(9Z)/0:0); NAD; NADH; Oleoyl-CoA; PA(18:1(9Z)/18:1(9Z)); PG(18:1(9Z)/18:1(9Z)); PGP(18:1(9Z)/18:1(9Z)); Phosphate; Pyrophosphate; Water

Summary
Cardiolipin (CL) is an important component of the inner mitochondrial membrane where it constitutes about 20% of the total lipid composition. It is essential for the optimal function of numerous enzymes that are involved in mitochondrial energy metabolism (Wikipedia). Cardiolipin biosynthesis occurs mainly in the mitochondria, but there also exists an alternative synthesis route for CDP-diacylglycerol that takes place in the endoplasmic reticulum. This second route may supplement this pathway. All membrane-localized enzymes are coloured dark green in the image. First, dihydroxyacetone phosphate (or glycerone phosphate) from glycolysis is used by the cytosolic enzyme glycerol-3-phosphate dehydrogenase [NAD(+)] to synthesize sn-glycerol 3-phosphate. Second, the mitochondrial outer membrane enzyme glycerol-3-phosphate acyltransferase esterifies an acyl-group to the sn-1 position of sn-glycerol 3-phosphate to form 1-acyl-sn-glycerol 3-phosphate (lysophosphatidic acid or LPA). Third, the enzyme 1-acyl-sn-glycerol-3-phosphate acyltransferase converts LPA into phosphatidic acid (PA or 1,2-diacyl-sn-glycerol 3-phosphate) by esterifying an acyl-group to the sn-2 position of the glycerol backbone. PA is then transferred to the inner mitochondrial membrane to continue cardiolipin synthesis. Fourth, magnesium-dependent phosphatidate cytidylyltransferase catalyzes the conversion of PA into CDP-diacylglycerol. Fifth, CDP-diacylglycerol--glycerol-3-phosphate 3-phosphatidyltransferase synthesizes phosphatidylglycerophosphate (PGP). Sixth, phosphatidylglycerophosphatase and protein-tyrosine phosphatase dephosphorylates PGP to form phosphatidylglycerol (PG). Last, cardiolipin synthase catalyzes the synthesis of cardiolipin by transferring a phosphatidyl group from a second CDP-diacylglycerol to PG.

References
PMID 22409430, PMID 28978773, PMID 26121959